A KEGG organism pathway
Organism: Salmonella enterica subsp. enterica serovar Typhimurium D23580 (Prokaryotes > Bacteria > Enterobacteria > Salmonella)
Derived from the reference map by orthology, which does not show that the pathway is active here.
Only part of this genome's gene assignments is listed here.

[Reaction sequence 1]
Step 1: Sulfate <=> Adenylyl sulfate. ATP + Sulfate <=> Diphosphate + Adenylyl sulfate (R00529, EC 2.7.7.4). Catalysed by sulfate adenylyltransferase subunit 1: STMMW_28971; sulfate adenylyltransferase subunit 2: STMMW_28981.
Step 2: Adenylyl sulfate => 3'-Phosphoadenylyl sulfate. ATP + Adenylyl sulfate <=> ADP + 3'-Phosphoadenylyl sulfate (R00509, EC 2.7.1.25). Catalysed by adenylylsulfate kinase: STMMW_28961.
Step 3: 3'-Phosphoadenylyl sulfate => Sulfite. Thioredoxin + 3'-Phosphoadenylyl sulfate <=> Thioredoxin disulfide + Sulfite + Adenosine 3',5'-bisphosphate (R02021, EC 1.8.4.8). Catalysed by phosphoadenosine phosphosulfate reductase: STMMW_29091.
Step 4: Sulfite <=> Hydrogen sulfide. Hydrogen sulfide + 3 NADP+ + 3 H2O <=> Sulfite + 3 NADPH + 3 H+ (R00858, EC 1.8.1.2). Catalysed by sulfite reductase (NADPH) flavoprotein alpha-component: STMMW_29111; sulfite reductase (NADPH) hemoprotein beta-component: STMMW_29101; anaerobic sulfite reductase subunit C: STMMW_25671; anaerobic sulfite reductase subunit A: STMMW_25651; anaerobic sulfite reductase subunit B: STMMW_25661.

[Reaction sequence 2]
Step 1: L-Serine => O-Acetyl-L-serine. L-Serine + Acetyl-CoA <=> O-Acetyl-L-serine + CoA (R00586, EC 2.3.1.30). Catalysed by serine O-acetyltransferase: STMMW_36871.
Step 2: O-Acetyl-L-serine + Hydrogen sulfide => L-Cysteine. O-Acetyl-L-serine + Hydrogen sulfide <=> L-Cysteine + Acetate (R00897, EC 2.5.1.47). Catalysed by cysteine synthase: STMMW_05291, STMMW_24491.

[Further reactions]
  3'-Phosphoadenylyl sulfate => Adenylyl sulfate. 3'-Phosphoadenylyl sulfate + H2O <=> Adenylyl sulfate + Orthophosphate (R00508, EC 3.1.3.7). Catalysed by 3'(2'), 5'-bisphosphate nucleotidase: STMMW_43481.
  Sulfite <=> Hydrogen sulfide. Sulfite + 3 NADH + 3 H+ <=> Hydrogen sulfide + 3 NAD+ + 3 H2O (R10146). Catalysed by anaerobic sulfite reductase subunit C: STMMW_25671; anaerobic sulfite reductase subunit A: STMMW_25651; anaerobic sulfite reductase subunit B: STMMW_25661.
  O-Succinyl-L-homoserine + Hydrogen sulfide => Succinate + L-Homocysteine. O-Succinyl-L-homoserine + Hydrogen sulfide <=> L-Homocysteine + Succinate (R01288, EC 2.5.1.48). Catalysed by cystathionine gamma-synthase: STMMW_40651.
  Dimethyl sulfoxide => Dimethyl sulfide. Dimethyl sulfide + Menaquinone + H2O <=> Dimethyl sulfoxide + Menaquinol (R09501, EC 1.8.5.3). Catalysed by anaerobic dimethyl sulfoxide reductase subunit A: STMMW_09761, STMMW_42561; anaerobic dimethyl sulfoxide reductase subunit B: STMMW_09771, STMMW_14971, STMMW_42571; anaerobic dimethyl sulfoxide reductase subunit C: STMMW_09781, STMMW_42581.
  Thiosulfate => Sulfite. Thiosulfate + Cyanide ion <=> Sulfite + Thiocyanate (R01931, EC 2.8.1.1). Catalysed by thiosulfate/3-mercaptopyruvate sulfurtransferase: STMMW_25501; thiosulfate sulfurtransferase: STMMW_35141.
  Thiosulfate <=> Hydrogen sulfide + Sulfite. Thiosulfate + Menaquinol <=> Sulfite + Hydrogen sulfide + Menaquinone (R10149, EC 1.8.5.5). Catalysed by thiosulfate reductase / polysulfide reductase chain A: STMMW_20951; thiosulfate reductase electron transport protein: STMMW_20941; thiosulfate reductase cytochrome b subunit: STMMW_20931.
  Tetrathionate => Thiosulfate. Tetrathionate + 2 e- <=> 2 Thiosulfate (R10150). Catalysed by tetrathionate reductase subunit A: STMMW_13881; tetrathionate reductase subunit B: STMMW_13901; tetrathionate reductase subunit C: STMMW_13891.
  L-Homoserine => O-Succinyl-L-homoserine. Succinyl-CoA + L-Homoserine <=> CoA + O-Succinyl-L-homoserine (R01777, EC 2.3.1.46). Catalysed by homoserine O-succinyltransferase/O-acetyltransferase: STMMW_41311.

[Other genes on the map]
  STMMW_24601: sulphate transport ATP-binding protein CysA [K02045; EC 7.3.2.3]
  STMMW_24621: sulphate transport system permease protein CysT [K02046]
  STMMW_24611: sulphate transport system permease protein CysW [K02047]
  STMMW_24631: thiosulphate-binding protein precursor [K02048]
  STMMW_40281: periplasmic sulphate binding protein [K23163]

The pathway described above: Sulfur metabolism - Salmonella enterica subsp. enterica serovar Typhimurium D23580
KEGG pathway sev00920
Class: Metabolism > Energy metabolism

[Modules complete in this genome]
  Cysteine biosynthesis, serine => cysteine (M00021)
  Assimilatory sulfate reduction, sulfate => H2S (M00176)
